Oxidative phosphorylation - Photorhabdus laumondii subsp. laumondii DSPV002N
KEGG pathway plum00190
Organism: Photorhabdus laumondii subsp. laumondii DSPV002N (Prokaryotes > Bacteria > Enterobacteria > Photorhabdus)
Genes are placed on KEGG's reference pathway by orthology. The organism may not use every step.
Only part of this genome's gene assignments is listed here.
Class: Metabolism > Energy metabolism

## Reactions
Succinate + Quinone => Fumarate + Hydroquinone. Quinone + Succinate <=> Hydroquinone + Fumarate (R02164, EC 1.3.5.1). Catalysed by succinate dehydrogenase flavoprotein subunit: sdhA (A4R40_07185); succinate dehydrogenase iron-sulfur subunit: sdhB (A4R40_07190); succinate dehydrogenase cytochrome b subunit: A4R40_07175; succinate dehydrogenase membrane anchor subunit: sdhD (A4R40_07180); succinate dehydrogenase flavoprotein subunit: A4R40_20460; succinate dehydrogenase iron-sulfur subunit: A4R40_20465; succinate dehydrogenase subunit C: A4R40_20470; succinate dehydrogenase subunit D: A4R40_20475.
Ubiquinone + NADH + H+ => Ubiquinol + NAD+. Ubiquinone + NADH + H+ + 4 H+ <=> Ubiquinol + NAD+ + 4 H+ (R11945, EC 7.1.1.2). Catalysed by NADH-quinone oxidoreductase subunit A: A4R40_15440; NADH-quinone oxidoreductase subunit B: A4R40_15435; NADH-quinone oxidoreductase subunit E: A4R40_15425; NADH-quinone oxidoreductase subunit F: A4R40_15420; NADH-quinone oxidoreductase subunit G: A4R40_15415; NADH-quinone oxidoreductase subunit H: A4R40_15410; NADH-quinone oxidoreductase subunit I: A4R40_15405; NADH-quinone oxidoreductase subunit J: A4R40_15400; NADH-quinone oxidoreductase subunit K: A4R40_15395; NADH-quinone oxidoreductase subunit L: A4R40_15390; NADH-quinone oxidoreductase subunit M: A4R40_15385; NADH-quinone oxidoreductase subunit N: A4R40_15380; NADH-quinone oxidoreductase subunit C/D: A4R40_15430.

## Other genes on the map
A4R40_07300: cyd operon protein YbgT [K00424; EC 7.1.1.7]
A4R40_07290: cytochrome d terminal oxidase subunit 1 [K00425; EC 7.1.1.7]
A4R40_10235: cytochrome D ubiquinol oxidase subunit I [K00425; EC 7.1.1.7]
A4R40_07295: cytochrome d ubiquinol oxidase subunit 2 [K00426; EC 7.1.1.7]
A4R40_10230: ubiquinol oxidase subunit II [K00426; EC 7.1.1.7]
A4R40_13770: RNA degradosome polyphosphate kinase [K00937; EC 2.7.4.1]
A4R40_22540: inorganic pyrophosphatase [K01507; EC 3.6.1.1]
A4R40_00205: ATP F0F1 synthase subunit C [K02110]
A4R40_00190: F0F1 ATP synthase subunit alpha [K02111; EC 7.1.2.2, 7.2.2.1]
A4R40_00180: F0F1 ATP synthase subunit beta [K02112; EC 7.1.2.2, 7.2.2.1]
atpC (A4R40_00175): F-type H+-transporting ATPase subunit epsilon [K02114]
A4R40_19295: protoheme IX farnesyltransferase [K02257; EC 2.5.1.141]
A4R40_19275: cytochrome ubiquinol oxidase subunit II [K02297; EC 7.1.1.3]
A4R40_19280: cytochrome o ubiquinol oxidase subunit I [K02298; EC 7.1.1.3]
A4R40_14065: NADH dehydrogenase [K03885; EC 1.6.5.9]

## Modules complete in this genome
Fumarate reductase, prokaryotes (M00150)
Cytochrome bd ubiquinol oxidase (M00153)
NADH:quinone oxidoreductase, prokaryotes (M00144)
Succinate dehydrogenase, prokaryotes (M00149)
F-type ATPase, prokaryotes and chloroplasts (M00157)
